lys_ana (SBRG/MetPath): Cofactor and Prosthetic Group Biosynthesis (part 1 of 2)
Organism: Escherichia coli str. K-12 substr. MG1655
219 reactions and 179 genes.

1. Acyl-carrier protein synthase (ACPS1), EC 2.7.8.7
   Apoprotein + CoA => Acyl carrier protein + H+ + Adenosine 3',5'-bisphosphate  (cytosol)
   Genes: acpT [b3475] or acpS [b2563]

2. 4-amino-4-deoxychorismate synthase (ADCS), EC 2.6.1.85
   Chorismate + L-Glutamine => 4-amino-4-deoxychorismate + L-Glutamate  (cytosol)
   Genes: pabA [b3360] and pabB [b1812]

3. 4-aminobenzoate synthase (ADCL), EC 4.1.3.38
   4-amino-4-deoxychorismate => 4-Aminobenzoate + H+ + Pyruvate  (cytosol)
   Genes: pabC [b1096]

4. Dihydropteroate synthase (DHPS2), EC 2.5.1.15
   4-Aminobenzoate + 6-hydroxymethyl-dihydropterin pyrophosphate => Dihydropteroate + Diphosphate  (cytosol)
   Genes: folP [b3177]

5. Dihydrofolate synthase (DHFS), EC 6.3.2.12, 6.3.2.17
   ATP + Dihydropteroate + L-Glutamate => ADP + 7,8-Dihydrofolate + H+ + Phosphate  (cytosol)
   Genes: folC [b2315]

6. Dihydrofolate reductase (DHFR), EC 1.5.1.3
   7,8-Dihydrofolate + H+ + NADPH <=> NADP+ + 5,6,7,8-Tetrahydrofolate  (cytosol)
   Genes: folM [b1606] or folA [b0048]

7. 1-deoxy-D-xylulose 5-phosphate synthase (DXPS), EC 2.2.1.7
   Glyceraldehyde 3-phosphate + H+ + Pyruvate => CO2 + 1-deoxy-D-xylulose 5-phosphate  (cytosol)
   Genes: dxs [b0420]

8. 1-deoxy-D-xylulose reductoisomerase (DXPRIi), EC 1.1.1.267
   1-deoxy-D-xylulose 5-phosphate + H+ + NADPH => 2-C-methyl-D-erythritol 4-phosphate + NADP+  (cytosol)
   Genes: dxr [b0173]

9. 2-C-methyl-D-erythritol 4-phosphate cytidylyltransferase (MEPCT), EC 2.7.7.60
   2-C-methyl-D-erythritol 4-phosphate + CTP + H+ => 4-(cytidine 5'-diphospho)-2-C-methyl-D-erythritol + Diphosphate  (cytosol)
   Genes: ispD [b2747]

10. 4-(cytidine 5'-diphospho)-2-C-methyl-D-erythritol kinase (CDPMEK), EC 2.7.1.148
   4-(cytidine 5'-diphospho)-2-C-methyl-D-erythritol + ATP => 2-phospho-4-(cytidine 5'-diphospho)-2-C-methyl-D-erythritol + ADP + H+  (cytosol)
   Genes: ispE [b1208]

11. 2-C-methyl-D-erythritol 2,4-cyclodiphosphate synthase (MECDPS), EC 4.6.1.12
   2-phospho-4-(cytidine 5'-diphospho)-2-C-methyl-D-erythritol => 2-C-methyl-D-erythritol 2,4-cyclodiphosphate + CMP  (cytosol)
   Genes: ispF [b2746]

12. 2C-methyl-D-erythritol 2,4 cyclodiphosphate dehydratase (MECDPDH5)
   2-C-methyl-D-erythritol 2,4-cyclodiphosphate + 2 Flavodoxin reduced + H+ => 2 Flavodoxin semi oxidized + 1-hydroxy-2-methyl-2-(E)-butenyl 4-diphosphate + H2O  (cytosol)
   Genes: (fldB [b2895] and ispG [b2515]) or (fldA [b0684] and ispG [b2515])

13. 1-hydroxy-2-methyl-2-(E)-butenyl 4-diphosphate reductase (dmpp) (DMPPS), EC 1.17.1.2
   H+ + 1-hydroxy-2-methyl-2-(E)-butenyl 4-diphosphate + NADH => Dimethylallyl diphosphate + H2O + NAD+  (cytosol)
   Genes: ispH [b0029]

14. Dimethylallyltranstransferase (DMATT), EC 2.5.1.1
   Dimethylallyl diphosphate + Isopentenyl diphosphate => Geranyl diphosphate + Diphosphate  (cytosol)
   Genes: ispA [b0421]

15. Geranyltranstransferase (GRTT), EC 2.5.1.10
   Geranyl diphosphate + Isopentenyl diphosphate => Farnesyl diphosphate + Diphosphate  (cytosol)
   Genes: ispA [b0421]

16. Heme O synthase (HEMEOS), EC 2.5.1.-
   Farnesyl diphosphate + H2O + Protoheme => Heme O + Diphosphate  (cytosol)
   Genes: cyoE [b0428]

17. Octaprenyl pyrophosphate synthase (OCTDPS), EC 2.5.1.90
   Farnesyl diphosphate + 5 Isopentenyl diphosphate => All-trans-Octaprenyl diphosphate + 5 Diphosphate  (cytosol)
   Genes: ispB [b3187]

18. 1,4-dihydroxy-2-naphthoate octaprenyltransferase (DHNAOT4), EC 2.5.1.74
   1,4-Dihydroxy-2-naphthoate + H+ + All-trans-Octaprenyl diphosphate => 2-Demethylmenaquinol 8 + CO2 + Diphosphate  (cytosol)
   Genes: menA [b3930]

19. S-adenosylmethione:2-demthylmenaquinole methyltransferase (menaquinone 8) (AMMQLT8), EC 2.1.1.163
   2-Demethylmenaquinol 8 + S-Adenosyl-L-methionine => S-Adenosyl-L-homocysteine + H+ + Menaquinol 8  (cytosol)
   Genes: ubiE [b3833]

20. Hydroxybenzoate octaprenyltransferase (HBZOPT), EC 2.5.1.39
   4-Hydroxybenzoate + All-trans-Octaprenyl diphosphate => 3-Octaprenyl-4-hydroxybenzoate + Diphosphate  (cytosol)
   Genes: ubiA [b4040]

21. Octaprenyl-hydroxybenzoate decarboxylase (OPHBDC), EC 4.1.1.98
   3-Octaprenyl-4-hydroxybenzoate + H+ => 2-Octaprenylphenol + CO2  (cytosol)
   Genes: ubiD [b3843] and ubiX [b2311]

22. 2-Octaprenylphenol hydroxylase (OPHHX)
   2-Octaprenylphenol + 0.5 O2 => 2-Octaprenyl-6-hydroxyphenol  (cytosol)
   Genes: ubiB [b3835]

23. 2-octaprenyl-6-hydroxyphenol methylase (OHPHM), EC 2.1.1.222
   2-Octaprenyl-6-hydroxyphenol + S-Adenosyl-L-methionine => 2-Octaprenyl-6-methoxyphenol + S-Adenosyl-L-homocysteine + H+  (cytosol)
   Genes: ubiG [b2232]

24. 2-octaprenyl-6-methoxyphenol hydroxylase (OMPHHX)
   2-Octaprenyl-6-methoxyphenol + 0.5 O2 => 2-Octaprenyl-6-methoxy-1,4-benzoquinol  (cytosol)
   Genes: ubiH [b2907]

25. 2-Octaprenyl-6-methoxy-benzoquinol methylase (OMBZLM), EC 2.1.1.201
   2-Octaprenyl-6-methoxy-1,4-benzoquinol + S-Adenosyl-L-methionine => 2-Octaprenyl-3-methyl-6-methoxy- 1,4-benzoquinol + S-Adenosyl-L-homocysteine + H+  (cytosol)
   Genes: ubiE [b3833]

26. 2-Octaprenyl-3-methyl-6-methoxy-1,4-benzoquinol hydroxylase (OMMBLHX)
   2-Octaprenyl-3-methyl-6-methoxy- 1,4-benzoquinol + 0.5 O2 => 2-Octaprenyl-3-methyl-5-hydroxy-6-methoxy-1,4-benzoquinol  (cytosol)
   Genes: ubiF [b0662]

27. 3-Dimethylubiquinonol 3-methyltransferase (DMQMT), EC 2.1.1.64
   2-Octaprenyl-3-methyl-5-hydroxy-6-methoxy-1,4-benzoquinol + S-Adenosyl-L-methionine => S-Adenosyl-L-homocysteine + H+ + Ubiquinol-8  (cytosol)
   Genes: ubiG [b2232]

28. 2-Octaprenyl-3-methyl-6-methoxy-1,4-benzoquinol hydroxylase (anaerobic) (OMMBLHX3)
   2-Octaprenyl-3-methyl-6-methoxy- 1,4-benzoquinol + 2 ATP + 3 H2O + NAD+ => 2-Octaprenyl-3-methyl-5-hydroxy-6-methoxy-1,4-benzoquinol + 2 ADP + 3 H+ + NADH + 2 Phosphate  (cytosol)

29. 2-octaprenyl-6-methoxyphenol hydroxylase (anaerobic) (OMPHHX3)
   2-Octaprenyl-6-methoxyphenol + 2 ATP + 3 H2O + NAD+ => 2-Octaprenyl-6-methoxy-1,4-benzoquinol + 2 ADP + 3 H+ + NADH + 2 Phosphate  (cytosol)

30. 2-Octaprenylphenol hydroxylase (anaerobic) (OPHHX3)
   2-Octaprenylphenol + 2 ATP + 3 H2O + NAD+ => 2-Octaprenyl-6-hydroxyphenol + 2 ADP + 3 H+ + NADH + 2 Phosphate  (cytosol)

31. Undecaprenyl diphosphate synthase (UDCPDPS), EC 2.5.1, 2.5.1.31, 2.5.1.
   Farnesyl diphosphate + 8 Isopentenyl diphosphate => 8 Diphosphate + Undecaprenyl diphosphate  (cytosol)
   Genes: ispU [b0174]

32. Isopentenyl-diphosphate D-isomerase (IPDDI), EC 5.3.3.2
   Isopentenyl diphosphate <=> Dimethylallyl diphosphate  (cytosol)
   Genes: idi [b2889]

33. 1-hydroxy-2-methyl-2-(E)-butenyl 4-diphosphate reductase (ipdp) (IPDPS), EC 1.17.1.2
   H+ + 1-hydroxy-2-methyl-2-(E)-butenyl 4-diphosphate + NADH => H2O + Isopentenyl diphosphate + NAD+  (cytosol)
   Genes: ispH [b0029]

34. Pyridoxine 5'-phosphate synthase (PDX5PS)
   1-deoxy-D-xylulose 5-phosphate + NAD+ + O-Phospho-4-hydroxy-L-threonine => CO2 + H+ + 2 H2O + NADH + Pyridoxine 5'-phosphate + Phosphate  (cytosol)
   Genes: pdxA [b0052] and pdxJ [b2564]

35. Pyridoxine 5'-phosphate oxidase (anaerboic (PDX5PO2)
   NAD+ + Pyridoxine 5'-phosphate => H+ + NADH + Pyridoxal 5'-phosphate  (cytosol)

36. D-alanine transaminase (ALATA_D2)
   D-Alanine + Pyridoxal 5'-phosphate => Pyridoxamine 5'-phosphate + Pyruvate  (cytosol)
   Genes: glyA [b2551] or ltaE [b0870]

37. Hypothetical enyme (HYPOE), EC 3.1.3.74
   H2O + Pyridoxamine 5'-phosphate => Phosphate + Pyridoxamine  (cytosol)

38. Pyridoxamine kinase (PYDAMK), EC 2.7.1.35
   ATP + Pyridoxamine => ADP + H+ + Pyridoxamine 5'-phosphate  (cytosol)
   Genes: pdxK [b2418]

39. Pyridoxamine 5'-phosphate oxidase (PYAM5PO), EC 1.4.3.5
   H2O + O2 + Pyridoxamine 5'-phosphate => Hydrogen peroxide + Ammonium + Pyridoxal 5'-phosphate  (cytosol)
   Genes: pdxH [b1638]

40. Alanine transaminase (ALATA_L2)
   L-Alanine + Pyridoxal 5'-phosphate => Pyridoxamine 5'-phosphate + Pyruvate  (cytosol)
   Genes: ltaE [b0870] or glyA [b2551]

41. Pyridoxal 5-phosphate phosphatase (PYDXPP), EC 3.1.3.74
   H2O + Pyridoxal 5'-phosphate => Phosphate + Pyridoxal  (cytosol)
   Genes: cof [b0446] or yigL [b3826] or ybhA [b0766]

42. Pyridoxal kinase (PYDXK), EC 2.7.1.35
   ATP + Pyridoxal => ADP + H+ + Pyridoxal 5'-phosphate  (cytosol)
   Genes: pdxY [b1636] or pdxK [b2418]

43. Pyridoxine 5'-phosphate oxidase (PDX5POi), EC 1.4.3.5
   O2 + Pyridoxine 5'-phosphate => Hydrogen peroxide + Pyridoxal 5'-phosphate  (cytosol)
   Genes: pdxH [b1638]

44. Pyridoxine 5-phosphate phosphatase (PDXPP), EC 3.1.3.74
   H2O + Pyridoxine 5'-phosphate => Phosphate + Pyridoxine  (cytosol)
   Genes: ybhA [b0766]

45. Pyridoxine kinase (PYDXNK), EC 2.7.1.35
   ATP + Pyridoxine => ADP + H+ + Pyridoxine 5'-phosphate  (cytosol)
   Genes: pdxK [b2418]

46. Thiazole phosphate synthesis (THZPSN3)
   ATP + Dehydroglycine + 1-deoxy-D-xylulose 5-phosphate + H+ + IscS with bound sulfur + NADPH => 4-Methyl-5-(2-phosphoethyl)-thiazole + AMP + CO2 + 2 H2O + IscS sulfur acceptor protein + NADP+ + Diphosphate  (cytosol)
   Genes: iscS [b2530] and thiF [b3992] and thiH [b3990] and thiI [b0423] and thiS [b4407]

47. Thiamine-phosphate diphosphorylase (TMPPP), EC 2.5.1.3
   2-Methyl-4-amino-5-hydroxymethylpyrimidine diphosphate + 4-Methyl-5-(2-phosphoethyl)-thiazole + H+ => Diphosphate + Thiamin monophosphate  (cytosol)
   Genes: thiE [b3993]

48. Thiamine-phosphate kinase (TMPK), EC 2.7.4.16
   ATP + Thiamin monophosphate => ADP + Thiamine diphosphate  (cytosol)
   Genes: thiL [b0417]

49. Thiamin pyrophosphatase (TDP), EC 3.6.1, 3.6.1.-, 3.6.1.15
   H2O + Thiamine diphosphate => H+ + Phosphate + Thiamin monophosphate  (cytosol)
   Genes: nudJ [b1134]

50. ThDP adenylyl transferase (ThDPAT), EC 2.7.7
   ADP + H+ + Thiamine diphosphate => Adenosine thiamine triphosphate + Phosphate  (cytosol)

51. ISC Cysteine desulfuration (ICYSDS)
   L-Cysteine + IscS sulfur acceptor protein => L-Alanine + IscS with bound sulfur  (cytosol)
   Genes: iscS [b2530]

52. 8-amino-7-oxononanoate synthase (AOXSr2), EC 2.3.1.47
   L-Alanine + Pimeloyl-[acyl-carrier protein] => 8-Amino-7-oxononanoate + Acyl carrier protein + CO2  (cytosol)
   Genes: bioF [b0776]

53. Adenosylmethionine-8-amino-7-oxononanoate transaminase (AMAOTr), EC 2.6.1.62
   8-Amino-7-oxononanoate + S-Adenosyl-L-methionine <=> S-Adenosyl-4-methylthio-2-oxobutanoate + 7,8-Diaminononanoate  (cytosol)
   Genes: bioA [b0774]

54. Dethiobiotin synthase (DBTS), EC 6.3.3.3
   ATP + CO2 + 7,8-Diaminononanoate => ADP + Dethiobiotin + 3 H+ + Phosphate  (cytosol)
   Genes: bioD [b0778]

55. Biotin synthase (BTS5)
   [2Fe-2S] iron-sulfur cluster + S-Adenosyl-L-methionine + Dethiobiotin => [2Fe-1S] desulfurated iron-sulfur cluster + Biotin + 5'-Deoxyadenosine + H+ + L-Methionine  (cytosol)
   Genes: bioB [b0775]

56. ISC [2Fe-2S] regeneration (I2FE2SR)
   [2Fe-1S] desulfurated iron-sulfur cluster + IscS with bound sulfur + IscU scaffold protein => 4 H+ + IscS sulfur acceptor protein + IscU with bound [2Fe-2S] cluster  (cytosol)
   Genes: iscS [b2530] and iscU [b2529]

57. ISC [2Fe-2S] Synthesis II (I2FE2SS2)
   FADH2 + 2 Fe2+ + 2 IscS with bound sulfur + IscU with bound [2Fe-2S] cluster => FAD + 6 H+ + 2 IscS sulfur acceptor protein + IscU with two bound [2Fe-2S] clusters  (cytosol)
   Genes: cyaY [b3807] and iscS [b2530] and iscU [b2529]

58. ISC [4Fe-4S] Reduction (I4FE4SR)
   FADH2 + 2 H+ + IscU with two bound [2Fe-2S] clusters => FAD + IscU with bound [4Fe-4S] cluster  (cytosol)
   Genes: iscU [b2529]

59. ISC [4Fe-4S] Transfer (I4FE4ST)
   4 H+ + IscU with bound [4Fe-4S] cluster => [4Fe-4S] iron-sulfur cluster + IscU scaffold protein  (cytosol)
   Genes: iscA [b2528] and iscU [b2529]

60. Iron-sulfur cluster damage (peroxide, spontaneous) (FESD1s)
   2 [4Fe-4S] iron-sulfur cluster + 2 H+ + Hydrogen peroxide => 2 [3Fe-4S] damaged iron-sulfur cluster + 2 Fe3+ + 2 H2O  (cytosol)
   Genes: none (spontaneous)

61. Iron-sulfur cluster repair (FESR)
   [3Fe-4S] damaged iron-sulfur cluster + Fe2+ => [4Fe-4S] iron-sulfur cluster  (cytosol)
   Genes: ytfE [b4209]

62. Iron-sulfur cluster damage (nitrous oxide, spontaneous) (FESD2s)
   2 [4Fe-4S] iron-sulfur cluster + 2 H+ + 2 Nitric oxide => 2 [3Fe-4S] damaged iron-sulfur cluster + 2 Fe3+ + H2O + Nitrous oxide  (cytosol)
   Genes: none (spontaneous)

63. Fe(III) reduction (FE3Ri)
   FADH2 + 2 Fe3+ => FAD + 2 Fe2+ + 2 H+  (cytosol)
   Genes: fre [b3844]

64. Ferrochelatase (FCLT), EC 4.99.1.1
   Fe2+ + Protoporphyrin => 2 H+ + Protoheme  (cytosol)
   Genes: hemH [b0475]

65. ISC [2Fe-2S] Synthesis (I2FE2SS)
   FADH2 + 2 Fe2+ + 2 IscS with bound sulfur + IscU scaffold protein => FAD + 6 H+ + 2 IscS sulfur acceptor protein + IscU with bound [2Fe-2S] cluster  (cytosol)
   Genes: cyaY [b3807] and iscS [b2530] and iscU [b2529]

66. ISC [2Fe-2S] Transfer (I2FE2ST)
   4 H+ + IscU with bound [2Fe-2S] cluster => [2Fe-2S] iron-sulfur cluster + IscU scaffold protein  (cytosol)
   Genes: iscA [b2528] and iscU [b2529]

67. SUF [2Fe-2S] Synthesis (S2FE2SS)
   ATP + FADH2 + 2 Fe2+ + H2O + SufBCD scaffold complex + 2 SufSE with bound sulfur => ADP + FAD + 7 H+ + Phosphate + SufBCD with bound [2Fe-2S] cluster + 2 SufSE sulfur acceptor complex  (cytosol)
   Genes: cyaY [b3807] and sufB [b1683] and sufC [b1682] and sufD [b1681] and sufE [b1679] and sufS [b1680]

68. SUF [2Fe-2S] Synthesis II (S2FE2SS2)
   ATP + FADH2 + 2 Fe2+ + H2O + SufBCD with bound [2Fe-2S] cluster + 2 SufSE with bound sulfur => ADP + FAD + 7 H+ + Phosphate + SufBCD with two bound [2Fe-2S] clusters + 2 SufSE sulfur acceptor complex  (cytosol)
   Genes: cyaY [b3807] and sufB [b1683] and sufC [b1682] and sufD [b1681] and sufE [b1679] and sufS [b1680]

69. SUF [4Fe-4S] Reduction (S4FE4SR)
   FADH2 + 2 H+ + SufBCD with two bound [2Fe-2S] clusters => FAD + SufBCD with bound [4Fe-4S] cluster  (cytosol)
   Genes: sufB [b1683] and sufC [b1682] and sufD [b1681]

70. SUF [4Fe-4S] Transfer (S4FE4ST)
   4 H+ + SufBCD with bound [4Fe-4S] cluster => [4Fe-4S] iron-sulfur cluster + SufBCD scaffold complex  (cytosol)
   Genes: sufA [b1684] and sufB [b1683] and sufC [b1682] and sufD [b1681]

71. Lipoate synthase (LIPOS)
   [4Fe-4S] iron-sulfur cluster + 2 S-Adenosyl-L-methionine + H+ + NAD+ + Octanoate (protein bound) => [2Fe-2S] iron-sulfur cluster + 2 5'-Deoxyadenosine + 2 Fe2+ + Lipoate (protein bound) + 2 L-Methionine + NADH  (cytosol)
   Genes: lipA [b0628]

72. 5'-deoxyadenosine nuclosidase (5DOAN)
   5'-Deoxyadenosine + H2O => 5'-deoxyribose + Adenine  (cytosol)
   Genes: mtn [b0159]

73. Sirohydrochlorin ferrochelatase (SHCHF), EC 4.99.1.4
   Fe2+ + Sirohydrochlorin => 3 H+ + Siroheme  (cytosol)
   Genes: cysG [b3368]

74. SUF [2Fe-2S] regeneration (S2FE2SR)
   [2Fe-1S] desulfurated iron-sulfur cluster + ATP + H2O + SufBCD scaffold complex + SufSE with bound sulfur => ADP + 5 H+ + Phosphate + SufBCD with bound [2Fe-2S] cluster + SufSE sulfur acceptor complex  (cytosol)
   Genes: sufB [b1683] and sufC [b1682] and sufD [b1681] and sufE [b1679] and sufS [b1680]

75. SUF [2Fe-2S] Transfer (S2FE2ST)
   4 H+ + SufBCD with bound [2Fe-2S] cluster => [2Fe-2S] iron-sulfur cluster + SufBCD scaffold complex  (cytosol)
   Genes: sufA [b1684] and sufB [b1683] and sufC [b1682] and sufD [b1681]

76. SUF Cysteine desulfuration (SCYSDS)
   L-Cysteine + SufSE sulfur acceptor complex => L-Alanine + SufSE with bound sulfur  (cytosol)
   Genes: sufE [b1679] and sufS [b1680]

77. MoaD sulfuration (nadh, assumed) (MOADSUx)
   IscS with bound sulfur + MoaD Protein with bound AMP + NADH => AMP + IscS sulfur acceptor protein + MoaD Protein with thiocarboxylate + NAD+  (cytosol)
   Genes: iscS [b2530] and moaD [b0784]

78. Molybdopterin synthase (MPTS)
   Cyclic pyranopterin monophosphate + Cu2+ + 2 MoaD Protein with thiocarboxylate => 5 H+ + 2 MoaD Protein with carboxylate + Molybdopterin  (cytosol)
   Genes: moaD [b0784] and moaE [b0785]

79. Molybdopterin synthase sulfurylase (MPTSS)
   ATP + H+ + MoaD Protein with carboxylate => MoaD Protein with bound AMP + Diphosphate  (cytosol)
   Genes: moeB [b0826]

80. Molybdopterin adenylyltransferase (MPTAT), EC 2.7.7.75
   ATP + H+ + Molybdopterin => Adenylated molybdopterin + Diphosphate  (cytosol)
   Genes: mog [b0009]

81. Bis-molybdenum cofactor synthase (BMOCOS)
   Molybdenum cofactor + Adenylated molybdopterin => AMP + Bis-molybdenum cofactor + Cu2+  (cytosol)
   Genes: moeA [b0827]

82. Bis-molybdopterin guanine dinucleotide synthase (single GDP) (BMOGDS1)
   Bis-molybdenum cofactor + GTP + H+ => Bis-molybdopterin mono-guanine dinucleotide + Diphosphate  (cytosol)
   Genes: mobA [b3857] or (mobA [b3857] and mobB [b3856])

83. Bis-molybdopterin guanine dinucleotide synthase (BMOGDS2)
   Bis-molybdopterin mono-guanine dinucleotide + GTP + H+ => Bis-molybdopterin guanine dinucleotide + Diphosphate  (cytosol)
   Genes: mobA [b3857] or (mobA [b3857] and mobB [b3856])

84. Tungsten bispterin cofactor synthase (BWCOS)
   Adenylated molybdopterin + Tungsten binding cofactor => AMP + Tungsten bispterin cofactor + Cu2+  (cytosol)
   Genes: moeA [b0827]

85. Tungsten bispterin guanine dinucleotide synthase (single GDP) (BWCOGDS1)
   Tungsten bispterin cofactor + GTP + H+ => Tungsten bispterin cofactor mono-guanine dinucleotide + Diphosphate  (cytosol)
   Genes: mobA [b3857] or (mobA [b3857] and mobB [b3856])

86. Tungsten bispterin guanine dinucleotide synthase (BWCOGDS2)
   Tungsten bispterin cofactor mono-guanine dinucleotide + GTP + H+ => Tungsten bispterin cofactor guanine dinucleotide + Diphosphate  (cytosol)
   Genes: mobA [b3857] or (mobA [b3857] and mobB [b3856])

87. Molybdenum cofactor synthase (MOCOS)
   2 H+ + Molybdate + Adenylated molybdopterin => AMP + Cu2+ + H2O + Molybdenum cofactor  (cytosol)
   Genes: moeA [b0827]

88. Molybdopterin cytidine dinucleotide synthase (MOCDS)
   CTP + H+ + Molybdenum cofactor => Molybdopterin cytosine dinucleotide + Diphosphate  (cytosol)
   Genes: mocA [b2877]

89. Molybdopterin guanine dinucleotide synthase (MOGDS)
   GTP + H+ + Molybdenum cofactor => Molybdopterin guanine dinucleotide + Diphosphate  (cytosol)
   Genes: mobA [b3857] or (mobA [b3857] and mobB [b3856])

90. Tungsten pterin cofactor synthase (WCOS)
   2 H+ + Adenylated molybdopterin + Tungstate => AMP + Cu2+ + H2O + Tungsten binding cofactor  (cytosol)
   Genes: moeA [b0827]

91. Gamma-glutamylcysteine synthetase (GLUCYS), EC 6.3.2.2
   ATP + L-Cysteine + L-Glutamate => ADP + Gamma-L-Glutamyl-L-cysteine + H+ + Phosphate  (cytosol)
   Genes: gshA [b2688]

92. Glutathione synthetase (GTHS), EC 6.3.2.3
   ATP + Gamma-L-Glutamyl-L-cysteine + Glycine => ADP + Reduced glutathione + H+ + Phosphate  (cytosol)
   Genes: gshB [b2947]

93. Formaldehyde glutathione ligase (spontaneous) (FALGTHLs), EC 4.4.1.22
   Formaldehyde + Reduced glutathione <=> Hydroxymethylglutathione  (cytosol)
   Genes: none (spontaneous)

94. Formaldehyde dehydrogenase (FALDH2), EC 1.1.1, 1.1.1.284
   Hydroxymethylglutathione + NAD+ <=> S-Formylglutathione + H+ + NADH  (cytosol)
   Genes: frmA [b0356]

95. S-Formylglutathione hydralase (SFGTHi), EC 3.1.2.12
   S-Formylglutathione + H2O => Formate + Reduced glutathione + H+  (cytosol)
   Genes: yeiG [b2154] or frmB [b0355]

96. Glutathione oxidoreductase (GTHOr), EC 1.8.1.7
   Oxidized glutathione + H+ + NADPH <=> 2 Reduced glutathione + NADP+  (cytosol)
   Genes: gor [b3500]

97. Glutamyl-tRNA synthetase (GLUTRS), EC 6.1.1, 6.1.1.17, 6.1.1.24
   ATP + L-Glutamate + TRNA (Glu) => AMP + L-Glutamyl-tRNA(Glu) + Diphosphate  (cytosol)
   Genes: gltX [b2400]

98. Glutamyl-tRNA reductase (GLUTRR), EC 1.2.1.70
   L-Glutamyl-tRNA(Glu) + H+ + NADPH => L-Glutamate 1-semialdehyde + NADP+ + TRNA (Glu)  (cytosol)
   Genes: hemA [b1210]

99. Glutamate-1-semialdehyde aminotransferase (G1SAT), EC 5.4.3.8
   L-Glutamate 1-semialdehyde <=> 5-Amino-4-oxopentanoate  (cytosol)
   Genes: hemL [b0154]

100. Porphobilinogen synthase (PPBNGS), EC 4.2.1.24
   2 5-Amino-4-oxopentanoate => H+ + 2 H2O + Porphobilinogen  (cytosol)
   Genes: hemB [b0369]

101. Hydroxymethylbilane synthase (HMBS), EC 2.5.1.61, 4.3.1.8
   H2O + 4 Porphobilinogen => Hydroxymethylbilane + 4 Ammonium  (cytosol)
   Genes: hemC [b3805]

102. Uroporphyrinogen-III synthase (UPP3S), EC 4.2.1.75
   Hydroxymethylbilane => H2O + Uroporphyrinogen III  (cytosol)
   Genes: hemD [b3804]

103. Uroporphyrinogen methyltransferase (UPP3MT), EC 2.1.1.107
   2 S-Adenosyl-L-methionine + Uroporphyrinogen III => 2 S-Adenosyl-L-homocysteine + Dihydrosirohydrochlorin + H+  (cytosol)
   Genes: hemX [b3803] or cysG [b3368]

104. Sirohydrochlorin dehydrogenase (NAD) (SHCHD2), EC 1.3.1.76
   Dihydrosirohydrochlorin + NAD+ => H+ + NADH + Sirohydrochlorin  (cytosol)
   Genes: cysG [b3368]